Gut microbiome atlas model msp_0265: Fatty acid biosynthesis
Organism: Faecalibacterium prausnitzii 7 (metagenomic species pangenome msp_0265)
37 reactions.
The model file names no subsystems; reactions are grouped by the subsystem or pathway that their identifiers have in BiGG, VMH, KEGG or MetaCyc, so a group may be only a fragment of its pathway.

1. Acetyl-CoA:carbon-dioxide ligase (ADP-forming) (rxn00533), EC 6.4.1.2
   ATP + Acetyl-CoA + H2CO3 <-> ADP + Phosphate + H+ + Malonyl-CoA  (cytosol)

2. malonyl-ACP:[acyl-carrier-protein] transferase (rxn05465), EC 2.3.1.0, 2.3.1.39, 2.3.1.85, 2.3.1.86
   Malonyl-CoA + ACP <-> CoA + Malonyl-acyl-carrierprotein-  (cytosol)

3. Octanoyl-[acyl-carrier protein]:malonyl-[acyl-carrier-protein] (rxn05343), EC 2.3.1.41, 2.3.1.85, 2.3.1.86, 2.3.1.179, 2.3.1.180
   H+ + Octanoyl-ACP + Malonyl-acyl-carrierprotein- -> CO2 + 3-oxodecanoyl-acp + ACP  (cytosol)

4. (3R)-3-Hydroxydecanoyl-[acyl-carrier-protein]:NADP+ oxidoreductase (rxn05338), EC 1.1.1.100, 2.3.1.85, 2.3.1.86
   NADPH + H+ + 3-oxodecanoyl-acp -> NADP + (R)-3-Hydroxydecanoyl-[acyl-carrier protein]  (cytosol)

5. (3R)-3-Hydroxybutanoyl-[acyl-carrier-protein] hydro-lyase (rxn05333), EC 2.3.1.85, 2.3.1.86, 4.2.1.58, 4.2.1.60, 4.2.1.61
   (R)-3-Hydroxydecanoyl-[acyl-carrier protein] <-> H2O + (2E)-Decenoyl-[acp]  (cytosol)

6. Decanoyl-[acyl-carrier protein]:malonyl-CoA (rxn05327), EC 1.3.1.9, 2.3.1.86
   NADH + H+ + (2E)-Decenoyl-[acp] -> NAD + Decanoyl-ACP  (cytosol)

7. Decanoyl-[acyl-carrier protein]:malonyl-[acyl-carrier-protein] (rxn05348), EC 2.3.1.41, 2.3.1.85, 2.3.1.86, 2.3.1.179, 2.3.1.180
   H+ + Decanoyl-ACP + Malonyl-acyl-carrierprotein- -> CO2 + 3-oxododecanoyl-acp + ACP  (cytosol)

8. (3R)-3-Hydroxydodecanoyl-[acyl-carrier-protein]:NADP+ oxidoreductase (rxn05340), EC 1.1.1.100, 2.3.1.85, 2.3.1.86
   NADPH + H+ + 3-oxododecanoyl-acp -> NADP + D-3-Hydroxydodecanoyl-[acp]  (cytosol)

9. (3R)-3-Hydroxybutanoyl-[acyl-carrier-protein] hydro-lyase (rxn05331), EC 2.3.1.85, 2.3.1.86, 4.2.1.58, 4.2.1.60, 4.2.1.61
   D-3-Hydroxydodecanoyl-[acp] <-> H2O + (2E)-Dodecenoyl-[acp]  (cytosol)

10. Dodecanoyl-[acyl-carrier protein]:malonyl-CoA (rxn05324), EC 1.3.1.9, 2.3.1.86
   NADH + H+ + (2E)-Dodecenoyl-[acp] -> NAD + Dodecanoyl-ACP  (cytosol)

11. dodecanoyl-[acyl-carrier-protein]:malonyl-[acyl-carrier-protein] (rxn05345), EC 2.3.1.41, 2.3.1.85, 2.3.1.86, 2.3.1.179, 2.3.1.180
   H+ + Dodecanoyl-ACP + Malonyl-acyl-carrierprotein- -> CO2 + 3-oxotetradecanoyl-acp + ACP  (cytosol)

12. (3R)-3-Hydroxytetradecanoyl-[acyl-carrier-protein]:NADP+ (rxn05342), EC 1.1.1.100, 2.3.1.85, 2.3.1.86
   NADPH + H+ + 3-oxotetradecanoyl-acp -> NADP + HMA  (cytosol)

13. (3R)-3-Hydroxypalmitoyl-[acyl-carrier-protein] hydro-lyase (rxn05335), EC 2.3.1.85, 2.3.1.86, 4.2.1.61
   HMA <-> H2O + (2E)-Tetradecenoyl-[acp]  (cytosol)

14. Tetradecanoyl-[acyl-carrier protein]:malonyl-CoA (rxn05323), EC 1.3.1.9, 2.3.1.86
   NADH + H+ + (2E)-Tetradecenoyl-[acp] -> NAD + Myristoyl-ACP  (cytosol)

15. Tetradecanoyl-[acyl-carrier protein]:malonyl-[acyl-carrier-protein] (rxn05344), EC 2.3.1.41, 2.3.1.85, 2.3.1.86, 2.3.1.179, 2.3.1.180
   H+ + Myristoyl-ACP + Malonyl-acyl-carrierprotein- -> CO2 + 3-oxohexadecanoyl-acp + ACP  (cytosol)

16. (3R)-3-Hydroxypalmitoyl-[acyl-carrier-protein]:NADP+ oxidoreductase (rxn05336), EC 1.1.1.100, 2.3.1.85, 2.3.1.86
   NADPH + H+ + 3-oxohexadecanoyl-acp -> NADP + R-3-hydroxypalmitoyl-acyl-carrierprotein-  (cytosol)

17. (3R)-3-Hydroxypalmitoyl-[acyl-carrier-protein] hydro-lyase (rxn05332), EC 2.3.1.85, 2.3.1.86, 4.2.1.61
   R-3-hydroxypalmitoyl-acyl-carrierprotein- <-> H2O + (2E)-Hexadecenoyl-[acp]  (cytosol)

18. Hexadecanoyl-[acyl-carrier protein]:malonyl-CoA (rxn05328), EC 1.3.1.9, 2.3.1.86
   NADH + H+ + (2E)-Hexadecenoyl-[acp] -> NAD + hexadecanoyl-acp  (cytosol)

19. Dodecanoyl-[acyl-carrier-protein] hydrolase (rxn06556), EC 3.1.2.21, 3.1.2.14
   H2O + Dodecanoyl-ACP -> H+ + ddca + ACP  (cytosol)

20. fatty-acyl-ACP hydrolase (rxn08433), EC 3.1.2.14, 3.1.2.-
   H2O + Decanoyl-ACP -> H+ + Decanoate + ACP  (cytosol)

21. butyryl-[acyl-carrier protein]:malonyl-[acyl-carrier-protein] (rxn05346), EC 2.3.1.41, 2.3.1.85, 2.3.1.86, 2.3.1.179, 2.3.1.180
   H+ + Butyryl-ACP + Malonyl-acyl-carrierprotein- -> CO2 + 3-Oxohexanoyl-[acp] + ACP  (cytosol)

22. (3R)-3-Hydroxyhexanoyl-[acyl-carrier-protein]:NADP+ oxidoreductase (rxn05337), EC 1.1.1.100, 2.3.1.85, 2.3.1.86
   NADPH + H+ + 3-Oxohexanoyl-[acp] -> NADP + D-3-Hydroxyhexanoyl-[acp]  (cytosol)

23. (3R)-3-Hydroxybutanoyl-[acyl-carrier-protein] hydro-lyase (rxn05330), EC 2.3.1.85, 2.3.1.86, 4.2.1.58
   D-3-Hydroxyhexanoyl-[acp] <-> H2O + (2E)-Hexenoyl-[acp]  (cytosol)

24. Hexanoyl-[acyl-carrier protein]:malonyl-CoA (rxn05326), EC 1.3.1.9, 2.3.1.86
   NADH + H+ + (2E)-Hexenoyl-[acp] -> NAD + Hexanoyl-ACP  (cytosol)

25. hexanoyl-[acyl-carrier protein]:malonyl-[acyl-carrier-protein] (rxn05350), EC 2.3.1.41, 2.3.1.85, 2.3.1.86, 2.3.1.179, 2.3.1.180
   H+ + Hexanoyl-ACP + Malonyl-acyl-carrierprotein- -> CO2 + 3-oxooctanoyl-acp + ACP  (cytosol)

26. (3R)-3-Hydroxyoctanoyl-[acyl-carrier-protein]:NADP+ oxidoreductase (rxn05341), EC 1.1.1.100, 2.3.1.85, 2.3.1.86
   NADPH + H+ + 3-oxooctanoyl-acp -> NADP + (R)-3-Hydroxyoctanoyl-[acyl-carrier protein]  (cytosol)

27. (3R)-3-Hydroxybutanoyl-[acyl-carrier-protein] hydro-lyase (rxn05334), EC 2.3.1.85, 2.3.1.86, 4.2.1.58, 4.2.1.59, 4.2.1.61
   (R)-3-Hydroxyoctanoyl-[acyl-carrier protein] <-> H2O + (2E)-Octenoyl-[acp]  (cytosol)

28. Octanoyl-[acyl-carrier protein]:malonyl-CoA (rxn05325), EC 1.3.1.9, 2.3.1.86
   NADH + H+ + (2E)-Octenoyl-[acp] -> NAD + Octanoyl-ACP  (cytosol)

29. fatty-acyl-ACP hydrolase (rxn08438), EC 3.1.2.14, 3.1.2.-
   H2O + Octanoyl-ACP -> H+ + octanoate + ACP  (cytosol)

30. Acyl-[acyl-carrier-protein]:malonyl-[acyl-carrier-protein] (rxn05347), EC 2.3.1.41, 2.3.1.85, 2.3.1.86, 2.3.1.179, 2.3.1.180
   H+ + Malonyl-acyl-carrierprotein- + Acetyl-ACP -> CO2 + Acetoacetyl-ACP + ACP  (cytosol)

31. (3R)-3-Hydroxybutanoyl-[acyl-carrier protein]:NADP+ oxidoreductase (rxn05339), EC 1.1.1.100, 2.3.1.85, 2.3.1.86
   NADP + (R)-3-Hydroxybutanoyl-[acyl-carrier protein] <-> NADPH + H+ + Acetoacetyl-ACP  (cytosol)

32. Palmitate:CoA ligase (AMP-forming) (rxn00947), EC 6.2.1.3
   ATP + CoA + H+ + Palmitate -> PPi + AMP + Palmitoyl-CoA  (cytosol)

33. (3R)-3-Hydroxybutanoyl-[acyl-carrier-protein] hydro-lyase (rxn05329), EC 4.2.1.58
   (R)-3-Hydroxybutanoyl-[acyl-carrier protein] <-> H2O + But-2-enoyl-[acyl-carrier protein]  (cytosol)

34. Butyryl-[acyl-carrier protein]:malonyl-CoA (rxn05322), EC 1.3.1.9, 2.3.1.86
   NADH + H+ + But-2-enoyl-[acyl-carrier protein] -> NAD + Butyryl-ACP  (cytosol)

35. 3oxoacyl-acp reductase (c18:0) (rxn07577), EC 1.1.1.100
   NADPH + H+ + 3-Oxostearoyl-[acp] -> NADP + 3-Hydroxystearoyl-[acp]  (cytosol)

36. 3hydroxyacyl-acp dehydratase (c18:0) (rxn07578), EC 4.2.1.-
   H2O + (2E)-Octadecenoyl-[acp] -> 3-Hydroxystearoyl-[acp]  (cytosol)

37. rxn07579, EC 1.3.1.-
   NADH + H+ + (2E)-Octadecenoyl-[acp] -> NAD + Stearoyl-[acyl-carrier protein]  (cytosol)